A KEGG organism pathway
Organism: Helicobacter pylori Sat464 (Prokaryotes > Bacteria > Campylobacterota > Helicobacter)
Genes are placed on KEGG's reference pathway by orthology. The organism may not use every step.

Reaction sequence 1 (genes listed for only part of it):
1. Tetrahydrofolate <=> 5,10-Methylenetetrahydrofolate. 5,10-Methylenetetrahydrofolate + Glycine + H2O <=> Tetrahydrofolate + L-Serine (R00945, EC 2.1.2.1). Catalysed by glycine hydroxymethyltransferase: HPSAT_00900.
2. 5,10-Methylenetetrahydrofolate <=> 5,10-Methenyltetrahydrofolate. 5,10-Methylenetetrahydrofolate + NADP+ <=> 5,10-Methenyltetrahydrofolate + NADPH (R01220, EC 1.5.1.5). Catalysed by methylenetetrahydrofolate dehydrogenase (NADP+) / methenyltetrahydrofolate cyclohydrolase: HPSAT_03920.
3. 5,10-Methenyltetrahydrofolate <=> 10-Formyltetrahydrofolate. 5,10-Methenyltetrahydrofolate + H2O <=> 10-Formyltetrahydrofolate + H+ (R01655, EC 3.5.4.9). Catalysed by methylenetetrahydrofolate dehydrogenase (NADP+) / methenyltetrahydrofolate cyclohydrolase: HPSAT_03920.
4. 10-Formyltetrahydrofolate <=> Tetrahydrofolate. Reaction R00943. No gene is listed for this step.

Further reactions:
* 5,10-Methylenetetrahydrofolate <=> Tetrahydrofolate. 5,10-Methylenetetrahydrofolate + dUMP + NADPH + H+ <=> Tetrahydrofolate + dTMP + NADP+ (R06613, EC 2.1.1.148). Catalysed by thymidylate synthase (FAD): thyX (HPSAT_07370).
* Folinic acid => 5,10-Methenyltetrahydrofolate. ATP + Folinic acid + H+ <=> ADP + Orthophosphate + 5,10-Methenyltetrahydrofolate (R02301, EC 6.3.3.2). Catalysed by 5-formyltetrahydrofolate cyclo-ligase: HPSAT_02985.
* 10-Formyltetrahydrofolate => Tetrahydrofolate. 10-Formyltetrahydrofolate + H2O <=> Formate + Tetrahydrofolate (R00944, EC 3.5.1.10). Catalysed by formyltetrahydrofolate deformylase: HPSAT_06860.
* 10-Formyltetrahydrofolate => Tetrahydrofolate. L-Methionyl-tRNA + 10-Formyltetrahydrofolate <=> Tetrahydrofolate + N-Formylmethionyl-tRNA (R03940, EC 2.1.2.9). Catalysed by methionyl-tRNA formyltransferase: fmt (HPSAT_05475).

Name of this pathway: One carbon pool by folate - Helicobacter pylori Sat464
KEGG pathway hpt00670
Class: Metabolism > Metabolism of cofactors and vitamins
